One carbon pool by folate in Nocardia higoensis NBRC 100133
Subsystem of 1206730.4 (emmamglass/ProbioticsAndWomensHealth), a genome-scale metabolic model of Nocardia higoensis NBRC 100133. It holds 16 reactions and 19 genes.
The model file names no subsystems; reactions are grouped by the subsystem or pathway that their identifiers have in BiGG, VMH, KEGG or MetaCyc, so a group may be only a fragment of its pathway.
The model names genes by KEGG entries, such as mop:Mesop_5745. These are probably homologs, not this organism's own genes.

- 5-Formyltetrahydrofolate + H+ → 5-10-Methenyltetrahydrofolate + H2O in the cytosol. RXN-6321 (EC 2.1.2.10), encoded by mop:Mesop_5745 or nfr:ERS450000_02418 or nja:NSJP_2075.
- 2 H+ + Tetrahydrofolate + N-Formyl-GAR ⇌ H2O + 5-10-Methenyltetrahydrofolate + GAR in the cytosol. N2-Formyl-N1-(5-phospho-D-ribosyl)glycinamide formyltransferase (EC 2.1.2.2), encoded by nfa:NFA_49870.
- 5-Formiminotetrahydrofolate + 2 H+ ⇌ NH3 + 5-10-Methenyltetrahydrofolate in the cytosol. 5-Formiminotetrahydrofolate ammonia-lyase (cyclizing) (EC 4.3.1.4), encoded by psub:Pelsub_P2340.
- H+ + 10-Formyltetrahydrofolate ⇌ H2O + 5-10-Methenyltetrahydrofolate in the cytosol. Methenyltetrahydrofolate Cyclohydrolase (EC 3.5.4.9), encoded by nfa:NFA_34300.
- NADPH + 5-10-Methenyltetrahydrofolate ⇌ NADP + 5-10-Methylenetetrahydrofolate in the cytosol. Methylenetetrahydrofolate Dehydrogenase (Nadp+) (EC 1.5.1.5), encoded by nfa:NFA_34300.
- NADH + H+ + 5-10-Methylenetetrahydrofolate ⇌ 5-Methyltetrahydrofolate + NAD in the cytosol. 5-Methyltetrahydrofolate:Nad+ Oxidoreductase (EC 1.5.1.20), encoded by bbar:RHAL1_02630 or nfa:NFA_17400.
- NADPH + H+ + 5-10-Methylenetetrahydrofolate ⇌ NADP + 5-Methyltetrahydrofolate in the cytosol. 5,10-methylenetetrahydrofolate reductase (FADH)-(NADP) (EC 1.5.1.20), encoded by bbar:RHAL1_02630 or nfa:NFA_17400.
- 10-Formyltetrahydrofolate + L-Methionyl-tRNA ⇌ N-Formylmethionyl-tRNA + H+ + Tetrahydrofolate in the cytosol. 10-Formyltetrahydrofolate:L-methionyl-tRNA N-formyltransferase (EC 2.1.2.9), encoded by nfa:NFA_36080 or thep:DYI95_004580 or thef:E1B22_08265.
- Folate + 2 NADPH + 2 H+ ⇌ 2 NADP + Tetrahydrofolate in the cytosol. 5,6,7,8-Tetrahydrofolate:Nadp+ Oxidoreductase (EC 1.5.1.3), encoded by nfa:NFA_50230 or fia:NA23_00130 or kse:Ksed_09350 or orn:DV701_17960 or orz:FNH13_13980.
- NADP + Tetrahydrofolate ⇌ NADPH + H+ + Dihydrofolate in the cytosol. 5,6,7,8-tetrahydrofolate:NADP+ oxidoreductase (EC 1.5.1.3), encoded by nfa:NFA_50230 or fia:NA23_00130 or kse:Ksed_09350 or orn:DV701_17960 or orz:FNH13_13980.
- Dihydrofolate + NAD ⇌ NADH + H+ + Folate in the cytosol. Dihydrofolate:NAD+ oxidoreductase (EC 1.5.1.3), encoded by nfa:NFA_50230 or fia:NA23_00130 or kse:Ksed_09350 or orn:DV701_17960 or orz:FNH13_13980.
- 2 NAD + Tetrahydrofolate ⇌ 2 NADH + 2 H+ + Folate in the cytosol. 5,6,7,8-Tetrahydrofolate:NAD+ oxidoreductase (EC 1.5.1.3), encoded by nfa:NFA_50230 or fia:NA23_00130 or kse:Ksed_09350 or orn:DV701_17960 or orz:FNH13_13980.
- NADP + Dihydrofolate ⇌ NADPH + H+ + Folate in the cytosol. Dihydrofolate:NADP+ oxidoreductase (EC 1.5.1.3), encoded by nfa:NFA_50230 or fia:NA23_00130 or kse:Ksed_09350 or orn:DV701_17960 or orz:FNH13_13980.
- NADH + H+ + Dihydrofolate ⇌ NAD + Tetrahydrofolate in the cytosol. 5,6,7,8-Tetrahydrofolate:NAD+ oxidoreductase (EC 1.5.1.3), encoded by nfa:NFA_50230 or fia:NA23_00130 or kse:Ksed_09350 or orn:DV701_17960 or orz:FNH13_13980.
- ATP + 5-Formyltetrahydrofolate → ADP + Phosphate + 5-10-Methenyltetrahydrofolate in the cytosol. 5-Formyltetrahydrofolate Cyclo-Ligase (EC 6.3.3.2), encoded by thep:DYI95_002260 or nfa:NFA_49540 or lpil:LIP_0154.
- L-Glutamate + 5-Formyltetrahydrofolate → N-Formyl-L-glutamate + H+ + Tetrahydrofolate in the cytosol. 5-Formyltetrahydrofolate:L-glutamate N-formiminotransferase (EC 2.1.2.5), encoded by psub:Pelsub_P2340.